1602169.0 (lanl/friendlyNets): Fructose and mannose metabolism
Organism: Prevotella pectinovora
10 reactions and 9 genes.
The model file names no subsystems; reactions are grouped by the subsystem or pathway that their identifiers have in BiGG, VMH, KEGG or MetaCyc, so a group may be only a fragment of its pathway.

1. D-Fructose 1-phosphate D-glyceraldehyde-3-phosphate-lyase (rxn01870_c0), EC 4.1.2.13
   D-fructose-1-phosphate <-> D-Glyceraldehyde + Glycerone-phosphate  (cytosol)
   Genes: KIP63397.1

2. L-Rhamnulose-1-phosphate lactaldehyde-lyase (rxn01621_c0), EC 4.1.2.19
   L-Rhamnulose 1-phosphate <-> L-Lactaldehyde + Glycerone-phosphate  (cytosol)
   Genes: KIP62558.1

3. GDP-L-fucose:NADP+ 4-oxidoreductase (3,5-epimerizing) (rxn03962_c0), EC 1.1.1.271
   GDP-L-fucose + NADP <-> GDP-4-dehydro-D-rhamnose + NADPH + H+  (cytosol)
   Genes: KIP64979.1

4. L-Rhamnose ketol-isomerase (rxn01761_c0), EC 5.3.1.14
   L-Rhamnose <-> L-Rhamnulose  (cytosol)
   Genes: KIP62529.1

5. ATP:L-rhamnulose 1-phosphotransferase (rxn02161_c0), EC 2.7.1.5
   L-Rhamnulose + ATP -> L-Rhamnulose 1-phosphate + ADP + H+  (cytosol)
   Genes: KIP62530.1

6. L-Rhamnose ketol-isomerase (rxn15337_c0), EC 5.3.1.14
   beta-L-Rhamnose <-> L-Rhamnulose  (cytosol)
   Genes: KIP62529.1

7. L-Rhamnose ketol-isomerase (rxn15338_c0), EC 5.3.1.14
   alpha-L-Rhamnose <-> L-Rhamnulose  (cytosol)
   Genes: KIP62529.1

8. D-Mannose 6-phosphate 1,6-phosphomutase (rxn01329_c0), EC 5.4.2.8
   D-mannose-6-phosphate <-> D-Mannose1-phosphate  (cytosol)
   Genes: KIP62688.1 or KIP64633.1

9. GTP:alpha-D-mannose-1-phosphate guanylyltransferase (rxn00641_c0), EC 2.7.7.13
   GTP + D-Mannose1-phosphate -> GDP-mannose + PPi  (cytosol)
   Genes: KIP60135.1 or KIP64621.1

10. GDP:D-mannose-1-phosphate guanylyltransferase (rxn00640_c0), EC 2.7.7.22
   GDP + D-Mannose1-phosphate -> Phosphate + GDP-mannose  (cytosol)
   Genes: KIP60135.1 or KIP64621.1